Model Exported from COBRA Toolbox (emilpaulitz/PCM): Ubiquinone and other terpenoid-quinone biosynthesis
Organism: an organism or community that the file does not name
27 reactions and 11 genes.

- Homogentisate + [PR010401] Phytyl_diphosphate + 5.83112 prot_Q8VWJ1 → Diphosphate, Pyrophosphate + 2-Methyl-6-phytylquinol + CO2, carbon dioxide in the chloroplast. phytyl-diphosphate:homogentisate phytyltransferase (decarboxylating) (EC 2.5.1.115), encoded by At2g18950. Imported from aragem model, gpr from Uniprot
- 2-Methyl-6-phytylquinol + S-Adenosylmethionine + 0.150496 prot_Q9LY74 → H+, proton + 2,3-Dimethyl-5-phytylquinol + Adenosylhomocysteine in the chloroplast. S-adenosyl-L-methionine:2-methyl-6-phytyl-1,4-benzoquinol C3-methyltransferase (EC 2.1.1.295), encoded by At3g63410.
- 2 H+, proton + Chorismate + 2.85024 prot_Q9M9V6 → Isochorismate in the chloroplast. chorismate hydroxymutase (EC 5.4.4.2), encoded by At1g18870.
- Isochorismate + 9.62747 prot_Q9M9V6 → 2 H+, proton + Chorismate in the chloroplast. chorismate hydroxymutase (reversible) (EC 5.4.4.2), encoded by At1g18870.
- 2 H+, proton + Chorismate + 2.85887 prot_Q9S7H8 → Isochorismate in the chloroplast. chorismate hydroxymutase (EC 5.4.4.2), encoded by At1g74710.
- Isochorismate + 9.65664 prot_Q9S7H8 → 2 H+, proton + Chorismate in the chloroplast. chorismate hydroxymutase (reversible) (EC 5.4.4.2), encoded by At1g74710.
- NADH + H+, proton + Phylloquinone + 0.447002 prot_standard → Phylloquinol + NAD+ in the chloroplast. NADH:phylloquinone oxidoreductase (EC 1.6.5.2), no gene assigned. Evidence and GPR from Uniprot or BRENDA
- H+, proton + Phylloquinol + Adenosylhomocysteine + 18.3403 prot_Q3ED65 → Demethylphylloquinol + S-Adenosylmethionine in the chloroplast. S-adenosyl-L-methionine:2-phytyl-1,4-naphthoquinol C-methyltransferase (reversible) (EC 2.1.1.329), encoded by At1g23360.
- Demethylphylloquinol + S-Adenosylmethionine + 18.3403 prot_Q3ED65 → H+, proton + Phylloquinol + Adenosylhomocysteine in the chloroplast. S-adenosyl-L-methionine:2-phytyl-1,4-naphthoquinol C-methyltransferase (EC 2.1.1.329), encoded by At1g23360.
- Adenosine 5-triphosphate + 3 H+, proton + 2-Succinylbenzoate + CoA + 6.56457 prot_Q8VYJ1 → Adenosine 5-monophosphate + Diphosphate, Pyrophosphate + 2-Succinylbenzoyl-CoA in the chloroplast. O-succinylbenzoate:CoA ligase (AMP-forming) (EC 6.2.1.26), encoded by At1g30520. Imported from aragem model, gpr from Uniprot
- 2-Succinylbenzoyl-CoA + 0.447002 prot_standard → H2O, water + 1,4-Dihydroxy-2-naphthoyl-CoA in the chloroplast. 4-(2-carboxyphenyl)-4-oxobutanoyl-CoA dehydratase (cyclizing) (EC 4.1.3.36), no gene assigned. Evidence and GPR from Uniprot or BRENDA
- H+, proton + 2,3-Dimethyl-5-phytylquinol + Adenosylhomocysteine + 0.194986 prot_Q9LY74 → 2-Methyl-6-phytylquinol + S-Adenosylmethionine in the chloroplast. S-adenosyl-L-methionine:2-methyl-6-phytyl-1,4-benzoquinol C3-methyltransferase (reversible) (EC 2.1.1.295), encoded by At3g63410.
- 2-Methyl-6-phytylquinol + 0.625611 prot_Q94FY7 → delta-Tocopherol in the chloroplast. delta-tocopherol lyase (decyclizing) (EC 5.5.1.24), encoded by At4g32770.
- delta-Tocopherol + 0.754851 prot_Q94FY7 → 2-Methyl-6-phytylquinol in the chloroplast. delta-tocopherol lyase (decyclizing) (reversible) (EC 5.5.1.24), encoded by At4g32770.
- delta-Tocopherol + S-Adenosylmethionine + 352546 prot_Q9ZSK1 → H+, proton + beta-Tocopherol + Adenosylhomocysteine in the chloroplast. S-adenosyl-L-methionine:delta-tocopherol 5-O-methyltransferase (EC 2.1.1.95), encoded by At1g64970. Imported from aragem model, gpr from Uniprot
- alpha-Ketoglutarate, 2-Oxoglutarate + 2 H+, proton + Isochorismate + 1056.57 prot_Q15KI9 → 2-Succinyl-5-enolpyruvyl-6-hydroxy-3-cyclohexene-1-carboxylate + CO2, carbon dioxide in the chloroplast. 2-succinyl-5-enolpyruvyl-6-hydroxy-3-cyclohexene-1-carboxylate synthase (EC 2.2.1.9), encoded by At1g68890/At1g68900. Imported from aragem model, gpr from Uniprot
- 2-Succinyl-5-enolpyruvyl-6-hydroxy-3-cyclohexene-1-carboxylate + 0.316337 prot_Q15KI9 → Pyruvate + H+, proton + (1R,6R)-6-Hydroxy-2-succinylcyclohexa-2,4-diene-1-carboxylate in the chloroplast. 2-succinyl-6-hydroxy-2,4-cyclohexadiene-1-carboxylate synthase (EC 4.2.99.20), encoded by At1g68890/At1g68900. Imported from aragem model, gpr from Uniprot
- H+, proton + 6-Geranylgeranyl-2,3-dimethylbenzene-1,4-diol + Adenosylhomocysteine + 0.136487 prot_Q9LY74 → 6-Geranylgeranyl-2-methylbenzene-1,4-diol + S-Adenosylmethionine in the chloroplast. S-adenosyl-L-methionine:6-geranylgeranyl-2-methylbenzene-1,4-diol C3-methyltransferase (reversible) (EC 2.1.1.295), encoded by At3g63410.
- 6-Geranylgeranyl-2-methylbenzene-1,4-diol + S-Adenosylmethionine + 0.150496 prot_Q9LY74 → H+, proton + 6-Geranylgeranyl-2,3-dimethylbenzene-1,4-diol + Adenosylhomocysteine in the chloroplast. S-adenosyl-L-methionine:6-geranylgeranyl-2-methylbenzene-1,4-diol C3-methyltransferase (EC 2.1.1.295), encoded by At3g63410.
- NADPH + H+, proton + 2-Phytyl-1,4-naphthoquinone + 1.78686 prot_Q8GXR9 → NADP+ + Demethylphylloquinol in the chloroplast. NADPH:demethylphylloquinone oxidoreductase (EC 1.6.5.12), encoded by At5g08740.
- NADP+ + Demethylphylloquinol + 3.08091 prot_Q8GXR9 → NADPH + H+, proton + 2-Phytyl-1,4-naphthoquinone in the chloroplast. NADPH:demethylphylloquinone oxidoreductase (reversible) (EC 1.6.5.12), encoded by At5g08740.
- gamma-Tocopherol + S-Adenosylmethionine + 3525.46 prot_Q9ZSK1 → H+, proton + alpha-Tocopherol + Adenosylhomocysteine in the chloroplast. S-adenosyl-L-methionine:gamma-tocopherol 5-O-methyltransferase (EC 2.1.1.95), encoded by At1g64970. Imported from aragem model, gpr from Uniprot
- (1R,6R)-6-Hydroxy-2-succinylcyclohexa-2,4-diene-1-carboxylate + 0.433019 prot_Q15KI9 → H2O, water + 2-Succinylbenzoate in the chloroplast. (1R,6R)-6-hydroxy-2-succinylcyclohexa-2,4-diene-1-carboxylate hydrolyase (2-succinylbenzoate-forming) (EC 4.2.1.113), encoded by At1g68890/At1g68900. Imported from aragem model, gpr from Uniprot
- 2,3-Dimethyl-5-phytylquinol + 0.506237 prot_Q94FY7 → gamma-Tocopherol in the chloroplast. gamma-tocopherol lyase (decyclizing) (EC 5.5.1.24), encoded by At4g32770.
- gamma-Tocopherol + 0.677927 prot_Q94FY7 → 2,3-Dimethyl-5-phytylquinol in the chloroplast. gamma-tocopherol lyase (decyclizing) (reversible) (EC 5.5.1.24), encoded by At4g32770.
- Geranylgeranyl_diphosphate + Homogentisate + 0.447002 prot_standard → Diphosphate, Pyrophosphate + 6-Geranylgeranyl-2-methylbenzene-1,4-diol + CO2, carbon dioxide in the chloroplast. geranylgeranyl-diphosphate:homogentisate geranylgeranyltransferase (EC 2.5.1.116), no gene assigned. Imported from aragem model, gpr from Uniprot
- [PR010401] Phytyl_diphosphate + 2-Carboxy-1,4-naphthoquinone + 0.865382 prot_Q0WUA3 → Diphosphate, Pyrophosphate + 2-Phytyl-1,4-naphthoquinone + CO2, carbon dioxide in the chloroplast. phytyl-diphosphate:2-carboxy-1,4-naphthoquinone phytyltransferase (EC 2.5.1.130), encoded by At1g60600. Evidence and GPR from Uniprot or BRENDA